Fatty acid biosynthesis in Pseudomonas putida KT2440
Subsystem of m9-EX_glc_e7.44-osmotic_stress_60minContext_Model (extrevaro/e-merlin), a genome-scale metabolic model of Pseudomonas putida KT2440. It holds 6 reactions and 1 gene.
The model file names no subsystems; reactions are grouped by the subsystem or pathway that their identifiers have in BiGG, VMH, KEGG or MetaCyc, so a group may be only a fragment of its pathway.

- Phosphatidylethanolamine (dihexadec-9enoyl, n-C16:1) <=> Phosphatidylethanolamine dihexadec 9E enoyl n C161 trans in the periplasm. Esterified fatty acid cistrans isomerase  pe161, encoded by PP_2376.
- Phosphatidylethanolamine (dioctadec-11-enoyl, n-C18:1) <=> Phosphatidylethanolamine dioctadec 11E enoyl n C181 trans in the periplasm. Esterified fatty acid cistrans isomerase  pe181, encoded by PP_2376.
- Phosphatidylglycerol (dihexadec-9-enoyl, n-C16:1) <=> Phosphatidylglycerol dihexadec 9E enoyl n C161 trans in the periplasm. Esterified fatty acid cistrans isomerase  pg161, encoded by PP_2376.
- Phosphatidylglycerol (dioctadec-11-enoyl, n-C18:1) <=> Phosphatidylglycerol dioctadec 11E enoyl n C181 trans in the periplasm. Esterified fatty acid cistrans isomerase  pg181, encoded by PP_2376.
- Cardiolipin (tetrahexadec-9-enoyl, n-C16:1) <=> Cardiolipin tetrahexadec 9E enoyl n C161 trans in the periplasm. Esterified fatty acid cistrans isomerase  clpn161, encoded by PP_2376.
- Cardiolipin (tetraoctadec-11-enoyl, n-C18:1) <=> Cardiolipin tetraoctadec 11E enoyl n C181 trans in the periplasm. Esterified fatty acid cistrans isomerase  clpn181, encoded by PP_2376.